One subsystem of Orth2011_E.coli_MetabolicNetwork (yashjonjale/iGEM-IITB), a genome-scale metabolic model of Escherichia coli str. K-12 substr. MG1655: 246 reactions and 24 genes (part 1 of 2).

1. acyl-(acyl carrier protein):phosphate acyltransferase (C12:0)
   Dodecanoyl-ACP (n-C12:0ACP) + H+ + Phosphate → acyl carrier protein + Dodecanoly-phosphate (n-C12:0)  (cytoplasm)
   Genes: acpP [b1094] and plsX [b1090]

2. acyl-phosphate:glycerol-3-phosphate acyltransferase (C12:0)
   Dodecanoly-phosphate (n-C12:0) + Glycerol 3-phosphate → 1-dodecanoyl-sn-glycerol 3-phosphate + H+ + Phosphate  (cytoplasm)
   Genes: plsY [b3059]

3. 1-tetradecanoyl-sn-glycerol 3-phosphate O-acyltransferase (n-C12:0), EC 2.3.1.51
   1-dodecanoyl-sn-glycerol 3-phosphate + Dodecanoyl-ACP (n-C12:0ACP) → acyl carrier protein + 1,2-didodecanoyl-sn-glycerol 3-phosphate  (cytoplasm)
   Genes: plsC [b3018]

4. CDP-diacylglycerol synthetase (n-C12:0), EC 2.7.7.41
   CTP + H+ + 1,2-didodecanoyl-sn-glycerol 3-phosphate → CDP-1,2-didodecanoylglycerol + Diphosphate  (cytoplasm)
   Genes: cdsA [b0175]

5. CDP-Diacylglycerol pyrophostatase (n-C12:0), EC 3.6.1.26
   CDP-1,2-didodecanoylglycerol + H2O → CMP + 2 H+ + 1,2-didodecanoyl-sn-glycerol 3-phosphate  (cytoplasm)
   Genes: cdh [b3918]

6. Phosphatidate phosphatase (n-C12:0), EC 3.1.3.4
   H2O + 1,2-didodecanoyl-sn-glycerol 3-phosphate → 1,2-Diacyl-sn-glycerol (didodecanoyl, n-C12:0) + Phosphate  (cytoplasm)
   Genes: pgpB [b1278]

7. diacylglycerol kinase (n-C12:0), EC 2.7.1.107
   1,2-Diacyl-sn-glycerol (didodecanoyl, n-C12:0) + ATP → ADP + H+ + 1,2-didodecanoyl-sn-glycerol 3-phosphate  (cytoplasm)
   Genes: dgkA [b4042]

8. Phosphatidylglycerol synthase (n-C12:0), EC 2.7.8.5
   CDP-1,2-didodecanoylglycerol + Glycerol 3-phosphate → CMP + H+ + Phosphatidylglycerophosphate (didodecanoyl, n-C12:0)  (cytoplasm)
   Genes: pgsA [b1912]

9. phosphatidylglycerol phosphate phosphatase (n-C14:0), EC 3.1.3.27
   H2O + Phosphatidylglycerophosphate (didodecanoyl, n-C12:0) → Phosphatidylglycerol (didodecanoyl, n-C12:0) + Phosphate  (cytoplasm)
   Genes: pgpB [b1278] or pgpA [b0418]

10. Lysophospholipase L2 (acyltransferase, 2-acyl-glycerophosphoethanolamine, n-C12:0)
   2-Acyl-sn-glycero-3-phosphoethanolamine (n-C12:0) + Phosphatidylglycerol (didodecanoyl, n-C12:0) → acyl phosphatidylglycerol (n-C12:0) + sn-Glycero-3-phosphoethanolamine  (cytoplasm)
   Genes: pldB [b3825]

11. Glycerophosphodiester phosphodiesterase (Glycerophosphoethanolamine), EC 3.1.4.46
   sn-Glycero-3-phosphoethanolamine + H2O → Ethanolamine + Glycerol 3-phosphate + H+  (cytoplasm)
   Genes: ugpQ [b3449]

12. acyl-phosphate:glycerol-3-phosphate acyltransferase (C14:0)
   Glycerol 3-phosphate + Tetradecanoyl-phosphate (n-C14:0) → 1-tetradecanoyl-sn-glycerol 3-phosphate + H+ + Phosphate  (cytoplasm)
   Genes: plsY [b3059]

13. 1-tetradecanoyl-sn-glycerol 3-phosphate O-acyltransferase (n-C14:0), EC 2.3.1.51
   1-tetradecanoyl-sn-glycerol 3-phosphate + Myristoyl-ACP (n-C14:0ACP) → acyl carrier protein + 1,2-ditetradecanoyl-sn-glycerol 3-phosphate  (cytoplasm)
   Genes: plsC [b3018]

14. CDP-diacylglycerol synthetase (n-C14:0), EC 2.7.7.41
   CTP + H+ + 1,2-ditetradecanoyl-sn-glycerol 3-phosphate → CDP-1,2-ditetradecanoylglycerol + Diphosphate  (cytoplasm)
   Genes: cdsA [b0175]

15. CDP-Diacylglycerol pyrophostatase (n-C14:0), EC 3.6.1.26
   CDP-1,2-ditetradecanoylglycerol + H2O → CMP + 2 H+ + 1,2-ditetradecanoyl-sn-glycerol 3-phosphate  (cytoplasm)
   Genes: cdh [b3918]

16. Phosphatidate phosphatase (n-C14:0), EC 3.1.3.4
   H2O + 1,2-ditetradecanoyl-sn-glycerol 3-phosphate → 1,2-Diacyl-sn-glycerol (ditetradecanoyl, n-C14:0) + Phosphate  (cytoplasm)
   Genes: pgpB [b1278]

17. diacylglycerol kinase (n-C14:0), EC 2.7.1.107
   1,2-Diacyl-sn-glycerol (ditetradecanoyl, n-C14:0) + ATP → ADP + H+ + 1,2-ditetradecanoyl-sn-glycerol 3-phosphate  (cytoplasm)
   Genes: dgkA [b4042]

18. Phosphatidylglycerol synthase (n-C14:0), EC 2.7.8.5
   CDP-1,2-ditetradecanoylglycerol + Glycerol 3-phosphate → CMP + H+ + Phosphatidylglycerophosphate (ditetradecanoyl, n-C14:0)  (cytoplasm)
   Genes: pgsA [b1912]

19. phosphatidylglycerol phosphate phosphatase (n-C14:0), EC 3.1.3.27
   H2O + Phosphatidylglycerophosphate (ditetradecanoyl, n-C14:0) → Phosphatidylglycerol (ditetradecanoyl, n-C14:0) + Phosphate  (cytoplasm)
   Genes: pgpB [b1278] or pgpA [b0418]

20. Lysophospholipase L2 (acyltransferase, 2-acyl-glycerophosphoethanolamine, n-C14:0)
   2-Acyl-sn-glycero-3-phosphoethanolamine (n-C14:0) + Phosphatidylglycerol (ditetradecanoyl, n-C14:0) → acyl phosphatidylglycerol (n-C14:0) + sn-Glycero-3-phosphoethanolamine  (cytoplasm)
   Genes: pldB [b3825]

21. Lysophospholipase L2 (acyltransferase, 2-acyl-glycerophosphoglycerol, n-C14:0)
   2-Acyl-sn-glycero-3-phosphoglycerol (n-C14:0) + Phosphatidylglycerol (ditetradecanoyl, n-C14:0) → acyl phosphatidylglycerol (n-C14:0) + Glycerophosphoglycerol  (cytoplasm)
   Genes: pldB [b3825]

22. Glycerophosphodiester phosphodiesterase (Glycerophosphoglycerol), EC 3.1.4.46
   Glycerophosphoglycerol + H2O → Glycerol + Glycerol 3-phosphate + H+  (cytoplasm)
   Genes: ugpQ [b3449]

23. acyl-phosphate:glycerol-3-phosphate acyltransferase (C14:1)
   Glycerol 3-phosphate + Tetradecanoyl-phosphate (n-C14:1) → 1-tetradec-7-enoyl-sn-glycerol 3-phosphate + H+ + Phosphate  (cytoplasm)
   Genes: plsY [b3059]

24. 1-tetradec-7-enoyl-sn-glycerol 3-phosphate O-acyltransferase (n-C14:1), EC 2.3.1.51
   1-tetradec-7-enoyl-sn-glycerol 3-phosphate + cis-tetradec-7-enoyl-[acyl-carrier protein] (n-C14:1) → acyl carrier protein + 1,2-ditetradec-7-enoyl-sn-glycerol 3-phosphate  (cytoplasm)
   Genes: plsC [b3018]

25. CDP-diacylglycerol synthetase (n-C14:1), EC 2.7.7.41
   CTP + H+ + 1,2-ditetradec-7-enoyl-sn-glycerol 3-phosphate → CDP-1,2-ditetradec-7-enoylglycerol + Diphosphate  (cytoplasm)
   Genes: cdsA [b0175]

26. CDP-Diacylglycerol pyrophostatase (n-C14:1), EC 3.6.1.26
   CDP-1,2-ditetradec-7-enoylglycerol + H2O → CMP + 2 H+ + 1,2-ditetradec-7-enoyl-sn-glycerol 3-phosphate  (cytoplasm)
   Genes: cdh [b3918]

27. Phosphatidate phosphatase (n-C14:1), EC 3.1.3.4
   H2O + 1,2-ditetradec-7-enoyl-sn-glycerol 3-phosphate → 1,2-Diacyl-sn-glycerol (ditetradec-7-enoyl, n-C14:1) + Phosphate  (cytoplasm)
   Genes: pgpB [b1278]

28. diacylglycerol kinase (n-C14:1), EC 2.7.1.107
   1,2-Diacyl-sn-glycerol (ditetradec-7-enoyl, n-C14:1) + ATP → ADP + H+ + 1,2-ditetradec-7-enoyl-sn-glycerol 3-phosphate  (cytoplasm)
   Genes: dgkA [b4042]

29. Phosphatidylglycerol synthase (n-C14:1), EC 2.7.8.5
   CDP-1,2-ditetradec-7-enoylglycerol + Glycerol 3-phosphate → CMP + H+ + Phosphatidylglycerophosphate (ditetradec-7-enoyl, n-C14:1)  (cytoplasm)
   Genes: pgsA [b1912]

30. phosphatidylglycerol phosphate phosphatase (n-C14:1), EC 3.1.3.27
   H2O + Phosphatidylglycerophosphate (ditetradec-7-enoyl, n-C14:1) → Phosphatidylglycerol (ditetradec-7-enoyl, n-C14:1) + Phosphate  (cytoplasm)
   Genes: pgpB [b1278] or pgpA [b0418]

31. Lysophospholipase L2 (acyltransferase, 2-acyl-glycerophosphoethanolamine, n-C14:1)
   2-Acyl-sn-glycero-3-phosphoethanolamine (n-C14:1) + Phosphatidylglycerol (ditetradec-7-enoyl, n-C14:1) → acyl phosphatidylglycerol (n-C14:1) + sn-Glycero-3-phosphoethanolamine  (cytoplasm)
   Genes: pldB [b3825]

32. Lysophospholipase L2 (acyltransferase, 2-acyl-glycerophosphoglycerol, n-C14:1)
   2-Acyl-sn-glycero-3-phosphoglycerol (n-C14:1) + Phosphatidylglycerol (ditetradec-7-enoyl, n-C14:1) → acyl phosphatidylglycerol (n-C14:1) + Glycerophosphoglycerol  (cytoplasm)
   Genes: pldB [b3825]

33. Phosphatidylserine syntase (n-C14:1), EC 2.7.8.8
   CDP-1,2-ditetradec-7-enoylglycerol + L-Serine → CMP + H+ + phosphatidylserine (ditetradec-7-enoyl, n-C14:1)  (cytoplasm)
   Genes: pssA [b2585]

34. Phosphatidylserine decarboxylase (n-C14:1), EC 4.1.1.65
   H+ + phosphatidylserine (ditetradec-7-enoyl, n-C14:1) → CO2 + phosphatidylethanolamine (ditetradec-7-enoyl, n-C14:1)  (cytoplasm)
   Genes: psd [b4160]

35. acyl-phosphate:glycerol-3-phosphate acyltransferase (C16:0)
   Glycerol 3-phosphate + Hexadecanoyl-phosphate (n-C16:0) → 1-hexadecanoyl-sn-glycerol 3-phosphate + H+ + Phosphate  (cytoplasm)
   Genes: plsY [b3059]

36. 1-hexadecanoyl-sn-glycerol 3-phosphate O-acyltransferase (n-C16:0), EC 2.3.1.51
   1-hexadecanoyl-sn-glycerol 3-phosphate + Palmitoyl-ACP (n-C16:0ACP) → acyl carrier protein + 1,2-dihexadecanoyl-sn-glycerol 3-phosphate  (cytoplasm)
   Genes: plsC [b3018]

37. CDP-diacylglycerol synthetase (n-C16:0), EC 2.7.7.41
   CTP + H+ + 1,2-dihexadecanoyl-sn-glycerol 3-phosphate → CDP-1,2-dihexadecanoylglycerol + Diphosphate  (cytoplasm)
   Genes: cdsA [b0175]

38. CDP-Diacylglycerol pyrophostatase (n-C16:0), EC 3.6.1.26
   CDP-1,2-dihexadecanoylglycerol + H2O → CMP + 2 H+ + 1,2-dihexadecanoyl-sn-glycerol 3-phosphate  (cytoplasm)
   Genes: cdh [b3918]

39. Phosphatidate phosphatase (n-C16:0), EC 3.1.3.4
   H2O + 1,2-dihexadecanoyl-sn-glycerol 3-phosphate → 1,2-Diacyl-sn-glycerol (dihexadecanoyl, n-C16:0) + Phosphate  (cytoplasm)
   Genes: pgpB [b1278]

40. diacylglycerol kinase (n-C16:0), EC 2.7.1.107
   1,2-Diacyl-sn-glycerol (dihexadecanoyl, n-C16:0) + ATP → ADP + H+ + 1,2-dihexadecanoyl-sn-glycerol 3-phosphate  (cytoplasm)
   Genes: dgkA [b4042]

41. Phosphatidylglycerol synthase (n-C16:0), EC 2.7.8.5
   CDP-1,2-dihexadecanoylglycerol + Glycerol 3-phosphate → CMP + H+ + Phosphatidylglycerophosphate (dihexadecanoyl, n-C16:0)  (cytoplasm)
   Genes: pgsA [b1912]

42. phosphatidylglycerol phosphate phosphatase (n-C16:0), EC 3.1.3.27
   H2O + Phosphatidylglycerophosphate (dihexadecanoyl, n-C16:0) → Phosphatidylglycerol (dihexadecanoyl, n-C16:0) + Phosphate  (cytoplasm)
   Genes: pgpA [b0418] or pgpB [b1278]

43. Lysophospholipase L2 (acyltransferase, 2-acyl-glycerophosphoethanolamine, n-C16:0)
   2-Acyl-sn-glycero-3-phosphoethanolamine (n-C16:0) + Phosphatidylglycerol (dihexadecanoyl, n-C16:0) → acyl phosphatidylglycerol (n-C16:0) + sn-Glycero-3-phosphoethanolamine  (cytoplasm)
   Genes: pldB [b3825]

44. Lysophospholipase L2 (acyltransferase, 2-acyl-glycerophosphoglycerol, n-C16:0)
   2-Acyl-sn-glycero-3-phosphoglycerol (n-C16:0) + Phosphatidylglycerol (dihexadecanoyl, n-C16:0) → acyl phosphatidylglycerol (n-C16:0) + Glycerophosphoglycerol  (cytoplasm)
   Genes: pldB [b3825]

45. Phosphatidylserine syntase (n-C16:0), EC 2.7.8.8
   CDP-1,2-dihexadecanoylglycerol + L-Serine → CMP + H+ + phosphatidylserine (dihexadecanoyl, n-C16:0)  (cytoplasm)
   Genes: pssA [b2585]

46. Phosphatidylserine decarboxylase (n-C16:0), EC 4.1.1.65
   H+ + phosphatidylserine (dihexadecanoyl, n-C16:0) → CO2 + phosphatidylethanolamine (dihexadecanoyl, n-C16:0)  (cytoplasm)
   Genes: psd [b4160]

47. acyl-phosphate:glycerol-3-phosphate acyltransferase (C16:1)
   Glycerol 3-phosphate + Hexadecanoyl-phosphate (n-C16:1) → 1-hexadec-9-enoyl-sn-glycerol 3-phosphate + H+ + Phosphate  (cytoplasm)
   Genes: plsY [b3059]

48. 1-hexadec-7-enoyl-sn-glycerol 3-phosphate O-acyltransferase (n-C16:1), EC 2.3.1.51
   1-hexadec-9-enoyl-sn-glycerol 3-phosphate + cis-hexadec-9-enoyl-[acyl-carrier protein] (n-C16:1) → acyl carrier protein + 1,2-dihexadec-9-enoyl-sn-glycerol 3-phosphate  (cytoplasm)
   Genes: plsC [b3018]

49. CDP-diacylglycerol synthetase (n-C16:1), EC 2.7.7.41
   CTP + H+ + 1,2-dihexadec-9-enoyl-sn-glycerol 3-phosphate → CDP-1,2-dihexadec-9-enoylglycerol + Diphosphate  (cytoplasm)
   Genes: cdsA [b0175]

50. CDP-Diacylglycerol pyrophostatase (n-C16:1), EC 3.6.1.26
   CDP-1,2-dihexadec-9-enoylglycerol + H2O → CMP + 2 H+ + 1,2-dihexadec-9-enoyl-sn-glycerol 3-phosphate  (cytoplasm)
   Genes: cdh [b3918]

51. Phosphatidate phosphatase (n-C16:1), EC 3.1.3.4
   H2O + 1,2-dihexadec-9-enoyl-sn-glycerol 3-phosphate → 1,2-Diacyl-sn-glycerol (dihexadec-9-enoyl, n-C16:1) + Phosphate  (cytoplasm)
   Genes: pgpB [b1278]

52. diacylglycerol kinase (n-C16:1), EC 2.7.1.107
   1,2-Diacyl-sn-glycerol (dihexadec-9-enoyl, n-C16:1) + ATP → ADP + H+ + 1,2-dihexadec-9-enoyl-sn-glycerol 3-phosphate  (cytoplasm)
   Genes: dgkA [b4042]

53. Phosphatidylglycerol synthase (n-C16:1), EC 2.7.8.5
   CDP-1,2-dihexadec-9-enoylglycerol + Glycerol 3-phosphate → CMP + H+ + Phosphatidylglycerophosphate (dihexadec-9-enoyl, n-C16:1)  (cytoplasm)
   Genes: pgsA [b1912]

54. phosphatidylglycerol phosphate phosphatase (n-C16:1), EC 3.1.3.27
   H2O + Phosphatidylglycerophosphate (dihexadec-9-enoyl, n-C16:1) → Phosphatidylglycerol (dihexadec-9-enoyl, n-C16:1) + Phosphate  (cytoplasm)
   Genes: pgpB [b1278] or pgpA [b0418]

55. cyclopropane fatty acid synthase (Phosphatidylglycerol, n-C16:0), EC 2.1.1.79
   2 S-Adenosyl-L-methionine + Phosphatidylglycerol (dihexadec-9-enoyl, n-C16:1) → 2 S-Adenosyl-L-homocysteine + cyclopropane phosphatidylglycerol (dihexadec-9,10-cyclo-anoyl, n-C16:0 cyclo) + 2 H+  (cytoplasm)
   Genes: cfa [b1661]

56. Lysophospholipase L2 (acyltransferase, 2-acyl-glycerophosphoethanolamine, n-C16:1)
   2-Acyl-sn-glycero-3-phosphoethanolamine (n-C16:1) + Phosphatidylglycerol (dihexadec-9-enoyl, n-C16:1) → acyl phosphatidylglycerol (n-C16:1) + sn-Glycero-3-phosphoethanolamine  (cytoplasm)
   Genes: pldB [b3825]

57. Lysophospholipase L2 (acyltransferase, 2-acyl-glycerophosphoglycerol, n-C16:1)
   2-Acyl-sn-glycero-3-phosphoglycerol (n-C16:1) + Phosphatidylglycerol (dihexadec-9-enoyl, n-C16:1) → acyl phosphatidylglycerol (n-C16:1) + Glycerophosphoglycerol  (cytoplasm)
   Genes: pldB [b3825]

58. Phosphatidylserine syntase (n-C16:1), EC 2.7.8.8
   CDP-1,2-dihexadec-9-enoylglycerol + L-Serine → CMP + H+ + phosphatidylserine (dihexadec-9-enoyl, n-C16:1)  (cytoplasm)
   Genes: pssA [b2585]

59. Phosphatidylserine decarboxylase (n-C16:1), EC 4.1.1.65
   H+ + phosphatidylserine (dihexadec-9-enoyl, n-C16:1) → CO2 + phosphatidylethanolamine (dihexadec-9enoyl, n-C16:1)  (cytoplasm)
   Genes: psd [b4160]

60. cyclopropane fatty acid synthase (Phosphatidylethanolamine, n-C16:0), EC 2.1.1.79
   2 S-Adenosyl-L-methionine + phosphatidylethanolamine (dihexadec-9enoyl, n-C16:1) → 2 S-Adenosyl-L-homocysteine + cyclopropane phosphatidylethanolamine (dihexadec-9,10-cyclo-anoyl, n-C16:0 cyclo) + 2 H+  (cytoplasm)
   Genes: cfa [b1661]

61. acyl-phosphate:glycerol-3-phosphate acyltransferase (C18:0)
   Glycerol 3-phosphate + Octadecanoyl-phosphate (n-C18:0) → 1-octadecanoyl-sn-glycerol 3-phosphate + H+ + Phosphate  (cytoplasm)
   Genes: plsY [b3059]

62. 1-octadecanoyl-sn-glycerol 3-phosphate O-acyltransferase (n-C18:0), EC 2.3.1.51
   1-octadecanoyl-sn-glycerol 3-phosphate + Octadecanoyl-ACP (n-C18:0ACP) → acyl carrier protein + 1,2-dioctadecanoyl-sn-glycerol 3-phosphate  (cytoplasm)
   Genes: plsC [b3018]

63. CDP-diacylglycerol synthetase (n-C18:0), EC 2.7.7.41
   CTP + H+ + 1,2-dioctadecanoyl-sn-glycerol 3-phosphate → CDP-1,2-dioctadecanoylglycerol + Diphosphate  (cytoplasm)
   Genes: cdsA [b0175]

64. CDP-Diacylglycerol pyrophostatase (n-C18:0), EC 3.6.1.26
   CDP-1,2-dioctadecanoylglycerol + H2O → CMP + 2 H+ + 1,2-dioctadecanoyl-sn-glycerol 3-phosphate  (cytoplasm)
   Genes: cdh [b3918]

65. Phosphatidate phosphatase (n-C18:0), EC 3.1.3.4
   H2O + 1,2-dioctadecanoyl-sn-glycerol 3-phosphate → 1,2-Diacyl-sn-glycerol (dioctadecanoyl, n-C18:0) + Phosphate  (cytoplasm)
   Genes: pgpB [b1278]

66. diacylglycerol kinase (n-C18:0), EC 2.7.1.107
   1,2-Diacyl-sn-glycerol (dioctadecanoyl, n-C18:0) + ATP → ADP + H+ + 1,2-dioctadecanoyl-sn-glycerol 3-phosphate  (cytoplasm)
   Genes: dgkA [b4042]

67. Phosphatidylglycerol synthase (n-C18:0), EC 2.7.8.5
   CDP-1,2-dioctadecanoylglycerol + Glycerol 3-phosphate → CMP + H+ + Phosphatidylglycerophosphate (dioctadecanoyl, n-C18:0)  (cytoplasm)
   Genes: pgsA [b1912]

68. phosphatidylglycerol phosphate phosphatase (n-C18:0), EC 3.1.3.27
   H2O + Phosphatidylglycerophosphate (dioctadecanoyl, n-C18:0) → Phosphatidylglycerol (dioctadecanoyl, n-C18:0) + Phosphate  (cytoplasm)
   Genes: pgpA [b0418] or pgpB [b1278]

69. Lysophospholipase L2 (acyltransferase, 2-acyl-glycerophosphoethanolamine, n-C18:0)
   2-Acyl-sn-glycero-3-phosphoethanolamine (n-C18:0) + Phosphatidylglycerol (dioctadecanoyl, n-C18:0) → acyl phosphatidylglycerol (n-C18:0) + sn-Glycero-3-phosphoethanolamine  (cytoplasm)
   Genes: pldB [b3825]

70. Lysophospholipase L2 (acyltransferase, 2-acyl-glycerophosphoglycerol, n-C18:0)
   2-Acyl-sn-glycero-3-phosphoglycerol (n-C18:0) + Phosphatidylglycerol (dioctadecanoyl, n-C18:0) → acyl phosphatidylglycerol (n-C18:0) + Glycerophosphoglycerol  (cytoplasm)
   Genes: pldB [b3825]

71. Phosphatidylserine syntase (n-C18:0), EC 2.7.8.8
   CDP-1,2-dioctadecanoylglycerol + L-Serine → CMP + H+ + phosphatidylserine (dioctadecanoyl, n-C18:0)  (cytoplasm)
   Genes: pssA [b2585]

72. Phosphatidylserine decarboxylase (n-C18:0), EC 4.1.1.65
   H+ + phosphatidylserine (dioctadecanoyl, n-C18:0) → CO2 + phosphatidylethanolamine (dioctadecanoyl, n-C18:0)  (cytoplasm)
   Genes: psd [b4160]

73. acyl-phosphate:glycerol-3-phosphate acyltransferase (C18:1)
   Glycerol 3-phosphate + Octadecanoyl-phosphate (n-C18:1) → 1-octadec-11-enoyl-sn-glycerol 3-phosphate + H+ + Phosphate  (cytoplasm)
   Genes: plsY [b3059]

74. 1-octadec-7-enoyl-sn-glycerol 3-phosphate O-acyltransferase (n-C18:1), EC 2.3.1.51
   1-octadec-11-enoyl-sn-glycerol 3-phosphate + cis-octadec-11-enoyl-[acyl-carrier protein] (n-C18:1) → acyl carrier protein + 1,2-dioctadec-11-enoyl-sn-glycerol 3-phosphate  (cytoplasm)
   Genes: plsC [b3018]

75. CDP-diacylglycerol synthetase (n-C18:1), EC 2.7.7.41
   CTP + H+ + 1,2-dioctadec-11-enoyl-sn-glycerol 3-phosphate → CDP-1,2-dioctadec-11-enoylglycerol + Diphosphate  (cytoplasm)
   Genes: cdsA [b0175]

76. CDP-Diacylglycerol pyrophostatase (n-C18:1), EC 3.6.1.26
   CDP-1,2-dioctadec-11-enoylglycerol + H2O → CMP + 2 H+ + 1,2-dioctadec-11-enoyl-sn-glycerol 3-phosphate  (cytoplasm)
   Genes: cdh [b3918]

77. Phosphatidate phosphatase (n-C18:1), EC 3.1.3.4
   H2O + 1,2-dioctadec-11-enoyl-sn-glycerol 3-phosphate → 1,2-Diacyl-sn-glycerol (dioctadec-11-enoyl, n-C18:1) + Phosphate  (cytoplasm)
   Genes: pgpB [b1278]

78. diacylglycerol kinase (n-C18:1), EC 2.7.1.107
   1,2-Diacyl-sn-glycerol (dioctadec-11-enoyl, n-C18:1) + ATP → ADP + H+ + 1,2-dioctadec-11-enoyl-sn-glycerol 3-phosphate  (cytoplasm)
   Genes: dgkA [b4042]

79. Phosphatidylglycerol synthase (n-C18:1), EC 2.7.8.5
   CDP-1,2-dioctadec-11-enoylglycerol + Glycerol 3-phosphate → CMP + H+ + Phosphatidylglycerophosphate (dioctadec-11-enoyl, n-C18:1)  (cytoplasm)
   Genes: pgsA [b1912]

80. phosphatidylglycerol phosphate phosphatase (n-C18:1), EC 3.1.3.27
   H2O + Phosphatidylglycerophosphate (dioctadec-11-enoyl, n-C18:1) → Phosphatidylglycerol (dioctadec-11-enoyl, n-C18:1) + Phosphate  (cytoplasm)
   Genes: pgpB [b1278] or pgpA [b0418]

81. cyclopropane fatty acid synthase (Phosphatidylglycerol, n-C18:0), EC 2.1.1.79
   2 S-Adenosyl-L-methionine + Phosphatidylglycerol (dioctadec-11-enoyl, n-C18:1) → 2 S-Adenosyl-L-homocysteine + cyclopropane phosphatidylglycerol (dioctadec-11,12-cyclo-anoyl, n-C18:0 cyclo) + 2 H+  (cytoplasm)
   Genes: cfa [b1661]

82. Lysophospholipase L2 (acyltransferase, 2-acyl-glycerophosphoethanolamine, n-C18:1)
   2-Acyl-sn-glycero-3-phosphoethanolamine (n-C18:1) + Phosphatidylglycerol (dioctadec-11-enoyl, n-C18:1) → acyl phosphatidylglycerol (n-C18:1) + sn-Glycero-3-phosphoethanolamine  (cytoplasm)
   Genes: pldB [b3825]

83. Lysophospholipase L2 (acyltransferase, 2-acyl-glycerophosphoglycerol, n-C18:1)
   2-Acyl-sn-glycero-3-phosphoglycerol (n-C18:1) + Phosphatidylglycerol (dioctadec-11-enoyl, n-C18:1) → acyl phosphatidylglycerol (n-C18:1) + Glycerophosphoglycerol  (cytoplasm)
   Genes: pldB [b3825]

84. Phosphatidylserine syntase (n-C18:1), EC 2.7.8.8
   CDP-1,2-dioctadec-11-enoylglycerol + L-Serine → CMP + H+ + phosphatidylserine (dioctadec-11-enoyl, n-C18:1)  (cytoplasm)
   Genes: pssA [b2585]

85. Phosphatidylserine decarboxylase (n-C18:1), EC 4.1.1.65
   H+ + phosphatidylserine (dioctadec-11-enoyl, n-C18:1) → CO2 + phosphatidylethanolamine (dioctadec-11-enoyl, n-C18:1)  (cytoplasm)
   Genes: psd [b4160]

86. cyclopropane fatty acid synthase (Phosphatidylethanolamine, n-C18:0), EC 2.1.1.79
   2 S-Adenosyl-L-methionine + phosphatidylethanolamine (dioctadec-11-enoyl, n-C18:1) → 2 S-Adenosyl-L-homocysteine + cyclopropane phosphatidylethanolamine (dioctadec-11,12-cyclo-anoyl, n-C18:0 cyclo) + 2 H+  (cytoplasm)
   Genes: cfa [b1661]

87. glycerol-3-phosphate acyltransferase (C12:0), EC 2.3.1.15
   Dodecanoyl-ACP (n-C12:0ACP) + Glycerol 3-phosphate → 1-dodecanoyl-sn-glycerol 3-phosphate + acyl carrier protein  (cytoplasm)
   Genes: acpP [b1094] and plsB [b4041]

88. glycerol-3-phosphate acyltransferase (C14:0), EC 2.3.1.15
   Glycerol 3-phosphate + Myristoyl-ACP (n-C14:0ACP) → 1-tetradecanoyl-sn-glycerol 3-phosphate + acyl carrier protein  (cytoplasm)
   Genes: acpP [b1094] and plsB [b4041]

89. glycerol-3-phosphate acyltransferase (C14:1), EC 2.3.1.15
   Glycerol 3-phosphate + cis-tetradec-7-enoyl-[acyl-carrier protein] (n-C14:1) → 1-tetradec-7-enoyl-sn-glycerol 3-phosphate + acyl carrier protein  (cytoplasm)
   Genes: acpP [b1094] and plsB [b4041]

90. glycerol-3-phosphate acyltransferase (C16:0), EC 2.3.1.15
   Glycerol 3-phosphate + Palmitoyl-ACP (n-C16:0ACP) → 1-hexadecanoyl-sn-glycerol 3-phosphate + acyl carrier protein  (cytoplasm)
   Genes: acpP [b1094] and plsB [b4041]

91. glycerol-3-phosphate acyltransferase (C16:1), EC 2.3.1.15
   Glycerol 3-phosphate + cis-hexadec-9-enoyl-[acyl-carrier protein] (n-C16:1) → 1-hexadec-9-enoyl-sn-glycerol 3-phosphate + acyl carrier protein  (cytoplasm)
   Genes: acpP [b1094] and plsB [b4041]

92. glycerol-3-phosphate acyltransferase (C18:0), EC 2.3.1.15
   Glycerol 3-phosphate + Octadecanoyl-ACP (n-C18:0ACP) → 1-octadecanoyl-sn-glycerol 3-phosphate + acyl carrier protein  (cytoplasm)
   Genes: acpP [b1094] and plsB [b4041]

93. glycerol-3-phosphate acyltransferase (C18:1), EC 2.3.1.15
   Glycerol 3-phosphate + cis-octadec-11-enoyl-[acyl-carrier protein] (n-C18:1) → 1-octadec-11-enoyl-sn-glycerol 3-phosphate + acyl carrier protein  (cytoplasm)
   Genes: acpP [b1094] and plsB [b4041]

94. Phosphatidylserine syntase (n-C14:0), EC 2.7.8.8
   CDP-1,2-ditetradecanoylglycerol + L-Serine → CMP + H+ + phosphatidylserine (ditetradecanoyl, n-C14:0)  (cytoplasm)
   Genes: pssA [b2585]

95. Phosphatidylserine decarboxylase (n-C14:0), EC 4.1.1.65
   H+ + phosphatidylserine (ditetradecanoyl, n-C14:0) → CO2 + phosphatidylethanolamine (ditetradecanoyl, n-C14:0)  (cytoplasm)
   Genes: psd [b4160]

96. Lysophospholipase L2 (acyltransferase, 2-acyl-glycerophosphoglycerol, n-C12:0)
   2-Acyl-sn-glycero-3-phosphoglycerol (n-C12:0) + Phosphatidylglycerol (didodecanoyl, n-C12:0) → acyl phosphatidylglycerol (n-C12:0) + Glycerophosphoglycerol  (cytoplasm)
   Genes: pldB [b3825]

97. Phosphatidylserine syntase (n-C12:0), EC 2.7.8.8
   CDP-1,2-didodecanoylglycerol + L-Serine → CMP + H+ + phosphatidylserine (didodecanoyl, n-C12:0)  (cytoplasm)
   Genes: pssA [b2585]

98. Phosphatidylserine decarboxylase (n-C12:0), EC 4.1.1.65
   H+ + phosphatidylserine (didodecanoyl, n-C12:0) → CO2 + phosphatidylethanolamine (didodecanoyl, n-C12:0)  (cytoplasm)
   Genes: psd [b4160]

99. acylphosphatase (C12:0), EC 3.6.1.7
   Dodecanoly-phosphate (n-C12:0) + H2O → Dodecanoate (n-C12:0) + 2 H+ + Phosphate  (cytoplasm)
   Genes: yccX [b0968]

100. 2-acyl-glycerophospho-ethanolamine acyltransferase (n-C12:0), EC 2.3.1.40
   2-Acyl-sn-glycero-3-phosphoethanolamine (n-C12:0) + ATP + Dodecanoate (n-C12:0) → AMP + phosphatidylethanolamine (didodecanoyl, n-C12:0) + Diphosphate  (cytoplasm)
   Genes: aas [b2836]

101. 2-acyl-glycerophospho-glycerol acyltransferase (n-C12:0), EC 2.3.1.40
   2-Acyl-sn-glycero-3-phosphoglycerol (n-C12:0) + ATP + Dodecanoate (n-C12:0) → AMP + Phosphatidylglycerol (didodecanoyl, n-C12:0) + Diphosphate  (cytoplasm)
   Genes: aas [b2836]

102. acyl-(acyl carrier protein):phosphate acyltransferase (C14:0)
   H+ + Myristoyl-ACP (n-C14:0ACP) + Phosphate → acyl carrier protein + Tetradecanoyl-phosphate (n-C14:0)  (cytoplasm)
   Genes: acpP [b1094] and plsX [b1090]

103. acylphosphatase (C14:0), EC 3.6.1.7
   H2O + Tetradecanoyl-phosphate (n-C14:0) → 2 H+ + Phosphate + tetradecanoate (n-C14:0)  (cytoplasm)
   Genes: yccX [b0968]

104. 2-acyl-glycerophospho-ethanolamine acyltransferase (n-C14:0), EC 2.3.1.40
   2-Acyl-sn-glycero-3-phosphoethanolamine (n-C14:0) + ATP + tetradecanoate (n-C14:0) → AMP + phosphatidylethanolamine (ditetradecanoyl, n-C14:0) + Diphosphate  (cytoplasm)
   Genes: aas [b2836]

105. 2-acyl-glycerophospho-glycerol acyltransferase (n-C14:0), EC 2.3.1.40
   2-Acyl-sn-glycero-3-phosphoglycerol (n-C14:0) + ATP + tetradecanoate (n-C14:0) → AMP + Phosphatidylglycerol (ditetradecanoyl, n-C14:0) + Diphosphate  (cytoplasm)
   Genes: aas [b2836]

106. acyl-(acyl carrier protein):phosphate acyltransferase (C14:1)
   H+ + Phosphate + cis-tetradec-7-enoyl-[acyl-carrier protein] (n-C14:1) → acyl carrier protein + Tetradecanoyl-phosphate (n-C14:1)  (cytoplasm)
   Genes: acpP [b1094] and plsX [b1090]

107. acylphosphatase (C14:1), EC 3.6.1.7
   H2O + Tetradecanoyl-phosphate (n-C14:1) → 2 H+ + Phosphate + tetradecenoate (n-C14:1)  (cytoplasm)
   Genes: yccX [b0968]

108. 2-acyl-glycerophospho-ethanolamine acyltransferase (n-C14:1), EC 2.3.1.40
   2-Acyl-sn-glycero-3-phosphoethanolamine (n-C14:1) + ATP + tetradecenoate (n-C14:1) → AMP + phosphatidylethanolamine (ditetradec-7-enoyl, n-C14:1) + Diphosphate  (cytoplasm)
   Genes: aas [b2836]

109. 2-acyl-glycerophospho-glycerol acyltransferase (n-C14:1), EC 2.3.1.40
   2-Acyl-sn-glycero-3-phosphoglycerol (n-C14:1) + ATP + tetradecenoate (n-C14:1) → AMP + Phosphatidylglycerol (ditetradec-7-enoyl, n-C14:1) + Diphosphate  (cytoplasm)
   Genes: aas [b2836]

110. acyl-(acyl carrier protein):phosphate acyltransferase (C16:0)
   H+ + Palmitoyl-ACP (n-C16:0ACP) + Phosphate → acyl carrier protein + Hexadecanoyl-phosphate (n-C16:0)  (cytoplasm)
   Genes: acpP [b1094] and plsX [b1090]

111. acylphosphatase (C16:0), EC 3.6.1.7
   H2O + Hexadecanoyl-phosphate (n-C16:0) → 2 H+ + Hexadecanoate (n-C16:0) + Phosphate  (cytoplasm)
   Genes: yccX [b0968]

112. 2-acyl-glycerophospho-ethanolamine acyltransferase (n-C16:0), EC 2.3.1.40
   2-Acyl-sn-glycero-3-phosphoethanolamine (n-C16:0) + ATP + Hexadecanoate (n-C16:0) → AMP + phosphatidylethanolamine (dihexadecanoyl, n-C16:0) + Diphosphate  (cytoplasm)
   Genes: aas [b2836]

113. 2-acyl-glycerophospho-glycerol acyltransferase (n-C16:0), EC 2.3.1.40
   2-Acyl-sn-glycero-3-phosphoglycerol (n-C16:0) + ATP + Hexadecanoate (n-C16:0) → AMP + Phosphatidylglycerol (dihexadecanoyl, n-C16:0) + Diphosphate  (cytoplasm)
   Genes: aas [b2836]

114. acyl-(acyl carrier protein):phosphate acyltransferase (C16:1)
   H+ + cis-hexadec-9-enoyl-[acyl-carrier protein] (n-C16:1) + Phosphate → acyl carrier protein + Hexadecanoyl-phosphate (n-C16:1)  (cytoplasm)
   Genes: acpP [b1094] and plsX [b1090]

115. acylphosphatase (C16:1), EC 3.6.1.7
   H2O + Hexadecanoyl-phosphate (n-C16:1) → 2 H+ + Hexadecenoate (n-C16:1) + Phosphate  (cytoplasm)
   Genes: yccX [b0968]

116. 2-acyl-glycerophospho-ethanolamine acyltransferase (n-C16:1), EC 2.3.1.40
   2-Acyl-sn-glycero-3-phosphoethanolamine (n-C16:1) + ATP + Hexadecenoate (n-C16:1) → AMP + phosphatidylethanolamine (dihexadec-9enoyl, n-C16:1) + Diphosphate  (cytoplasm)
   Genes: aas [b2836]

117. 2-acyl-glycerophospho-glycerol acyltransferase (n-C16:1), EC 2.3.1.40
   2-Acyl-sn-glycero-3-phosphoglycerol (n-C16:1) + ATP + Hexadecenoate (n-C16:1) → AMP + Phosphatidylglycerol (dihexadec-9-enoyl, n-C16:1) + Diphosphate  (cytoplasm)
   Genes: aas [b2836]

118. acyl-(acyl carrier protein):phosphate acyltransferase (C18:0)
   H+ + Octadecanoyl-ACP (n-C18:0ACP) + Phosphate → acyl carrier protein + Octadecanoyl-phosphate (n-C18:0)  (cytoplasm)
   Genes: acpP [b1094] and plsX [b1090]

119. acylphosphatase (C18:0), EC 3.6.1.7
   H2O + Octadecanoyl-phosphate (n-C18:0) → 2 H+ + octadecanoate (n-C18:0) + Phosphate  (cytoplasm)
   Genes: yccX [b0968]

120. 2-acyl-glycerophospho-ethanolamine acyltransferase (n-C18:0), EC 2.3.1.40
   2-Acyl-sn-glycero-3-phosphoethanolamine (n-C18:0) + ATP + octadecanoate (n-C18:0) → AMP + phosphatidylethanolamine (dioctadecanoyl, n-C18:0) + Diphosphate  (cytoplasm)
   Genes: aas [b2836]

121. 2-acyl-glycerophospho-glycerol acyltransferase (n-C18:0), EC 2.3.1.40
   2-Acyl-sn-glycero-3-phosphoglycerol (n-C18:0) + ATP + octadecanoate (n-C18:0) → AMP + Phosphatidylglycerol (dioctadecanoyl, n-C18:0) + Diphosphate  (cytoplasm)
   Genes: aas [b2836]

122. acyl-(acyl carrier protein):phosphate acyltransferase (C18:1)
   H+ + cis-octadec-11-enoyl-[acyl-carrier protein] (n-C18:1) + Phosphate → acyl carrier protein + Octadecanoyl-phosphate (n-C18:1)  (cytoplasm)
   Genes: acpP [b1094] and plsX [b1090]

123. acylphosphatase (C18:1), EC 3.6.1.7
   H2O + Octadecanoyl-phosphate (n-C18:1) → 2 H+ + octadecenoate (n-C18:1) + Phosphate  (cytoplasm)
   Genes: yccX [b0968]

124. 2-acyl-glycerophospho-ethanolamine acyltransferase (n-C18:1), EC 2.3.1.40
   2-Acyl-sn-glycero-3-phosphoethanolamine (n-C18:1) + ATP + octadecenoate (n-C18:1) → AMP + phosphatidylethanolamine (dioctadec-11-enoyl, n-C18:1) + Diphosphate  (cytoplasm)
   Genes: aas [b2836]

Subsystem: Glycerophospholipid Metabolism